NAD salvage pathway I (PNC VI cycle) in an organism or community that the file does not name
Subsystem of NM10 (wtscott31/megasphaera-mjr8396c-gem), a genome-scale metabolic model of an organism or community that the file does not name. It holds 3 reactions and 2 genes.

reaction | equation | compartment | EC | gene rule | PMID
rxn00938_c0: Nicotinamide amidohydrolase | H2O + Nicotinamide -> NH3 + Niacin | cytosol | 3.5.1.19 | APHY01000007_1_3 | -
rxn01265_c0: Nicotinate D-ribonucleotide:diphosphate phosphoribosyltransferase | PRPP + Niacin -> PPi + Nicotinate ribonucleotide | cytosol | 6.3.4.21 | APHY01000022_1_54 | -
rxn08981_c0: nicotinic acid mononucleotide pyrophosphorylase | H2O + ATP + PRPP + Niacin -> H+ + ADP + Phosphate + PPi + Nicotinate ribonucleotide | cytosol | 6.3.4.21 | APHY01000022_1_54 | -

Genes: APHY01000007_1_3, APHY01000022_1_54